Phospholipid Biosynthesis CL(16:0/19:0cycw7/17:0cycw7/16:0) (SMP0121726, PW123034)

Organism: Pseudomonas aeruginosa
Category: Metabolic
Propagated by homology from PW001399

Summary
Phospholipids are membrane components in P. aeruginosa. All phospholipids contain sn-glycerol-3-phosphate esterified with fatty acids at the sn-1 and sn-2 positions. The reaction starts from a glycerone phosphate (dihydroxyacetone phosphate) produced in glycolysis. The glycerone phosphate is transformed into an sn-glycerol 3-phosphate (glycerol 3 phosphate) by NADPH-driven glycerol-3-phosphate dehydrogenase. sn-Glycerol 3-phosphate is transformed to a 1-acyl-sn-glycerol 3-phosphate (lysophosphatidic acid). This can be achieved by an sn-glycerol-3-phosphate acyltransferase that interacts either with a long-chain acyl-CoA or with an acyl-[acp]. The 1-acyl-sn-glycerol 3-phosphate is transformed into a 1,2-diacyl-sn-glycerol 3-phosphate (phosphatidic acid) through a 1-acylglycerol-3-phosphate O-acyltransferase. This compound is then converted into a CPD-diacylglycerol through a CTP phosphatidate cytididyltransferase. CPD-diacylglycerol can be transformed either into an L-1-phosphatidylserine or an L-1-phosphatidylglycerol-phosphate through a phosphatidylserine synthase or a phosphatidylglycerophosphate synthase, respectively. The L-1-phosphatidylserine transforms into L-1-phosphatidylethanolamine through a phosphatidylserine decarboxylase. On the other hand, L-1-phosphatidylglycerol-phosphate gets transformed into an L-1-phosphatidyl-glycerol through a phosphatidylglycerophosphatase. These 2 products combine to produce a cardiolipin and an ethanolamine. The L-1 phosphatidyl-glycerol can also interact with cardiolipin synthase resulting in a glycerol and a cardiolipin.

Steps
1. Dihydroxyacetone phosphate + Hydrogen Ion + NADPH => NADP + Glycerol 3-phosphate; catalysed by glycerol-3-phosphate dehydrogenase (aerobic); EC 1.1.1.94
2. CDP-DG(17:0cycw7/16:0) + Glycerol 3-phosphate => Cytidine monophosphate + Hydrogen Ion + PGP(17:0cycw7/16:0); EC 2.7.8.5
3. Water + PGP(17:0cycw7/16:0) => PG(17:0cycw7/16:0) + Phosphate; catalysed by phosphatidylglycerophosphatase
4. PG(16:0/19:0cycw7) + PG(17:0cycw7/16:0) => Glycerol + CL(16:0/19:0cycw7/17:0cycw7/16:0); catalysed by cardiolipin synthase (clsA); EC 2.7.8.-
5. acyl-[acp] + Glycerol 3-phosphate => a holo-[acyl-carrier protein] + LPA(16:0/0:0); catalysed by Glycerol-3-phosphate acyltransferase (plsB); EC 2.3.1.15
6. LPA(16:0/0:0) + acyl-[acp] => a holo-[acyl-carrier protein] + PA(16:0/19:0cycw7); EC 2.3.1.51
7. Cytidine triphosphate + Hydrogen Ion + PA(16:0/19:0cycw7) => CDP-DG(16:0/19:0cycw7) + Pyrophosphate
8. L-Serine + CDP-DG(16:0/19:0cycw7) => Cytidine monophosphate + PS(16:0/19:0cycw7) + Hydrogen Ion
9. PS(16:0/19:0cycw7) + Hydrogen Ion => Carbon dioxide + PE(16:0/19:0cycw7); catalysed by Phosphatidylserine decarboxylase proenzyme (psd)
10. PG(17:0cycw7/16:0) + PE(16:0/19:0cycw7) => Ethanolamine + CL(16:0/19:0cycw7/17:0cycw7/16:0)
11. LPA(16:0/0:0) + 11,12-Methyleneoctadecanoyl-CoA => Coenzyme A + PA(16:0/19:0cycw7)
12. Palmityl-CoA + Glycerol 3-phosphate => Coenzyme A + LPA(16:0/0:0); catalysed by Glycerol-3-phosphate acyltransferase (plsB)

Linked pathways
Glycolysis and Pyruvate Dehydrogenase (SMP0000807) via Dihydroxyacetone phosphate

Proteins
Cardiolipin synthase A (clsA, B7V5T6); acyl-[acp]; Phosphatidylserine decarboxylase proenzyme (psd, A6VD70); Glycerol-3-phosphate acyltransferase (plsB, B7V2U0)

Metabolites
11,12-Methyleneoctadecanoyl-CoA; CDP-DG(16:0/19:0cycw7); CDP-DG(17:0cycw7/16:0); CL(16:0/19:0cycw7/17:0cycw7/16:0); Carbon dioxide; Coenzyme A; Cytidine monophosphate; Cytidine triphosphate; Dihydroxyacetone phosphate; Ethanolamine; Glycerol; Glycerol 3-phosphate; Hydrogen Ion; L-Serine; LPA(16:0/0:0); NADP; NADPH; PA(16:0/19:0cycw7); PE(16:0/19:0cycw7); PG(16:0/19:0cycw7); PG(17:0cycw7/16:0); PGP(17:0cycw7/16:0); PS(16:0/19:0cycw7); Palmityl-CoA; Phosphate; Pyrophosphate; Water; a holo-[acyl-carrier protein]